Nucleotide salvage pathway in Escherichia coli ATCC 700728
Subsystem of AGORA2 Escherichia coli ATCC 700728, a genome-scale metabolic model of Escherichia coli ATCC 700728, version 2.01. It holds 4 reactions and 6 genes.

reaction | equation | compartment | EC | gene rule | PMID
ADPT: Adenine Phosphoribosyltransferase | Adenine + 5-Phospho-alpha-D-ribose 1-diphosphate => AMP + Diphosphate | cytosol | 2.4.2.7, 2.4.2.8 | BC33_RS20365 or WP_001301904.1 | -
GUAPRT: Guanine Phosphoribosyltransferase | Guanine + 5-Phospho-alpha-D-ribose 1-diphosphate => GMP + Diphosphate | cytosol | 2.4.2.22, 2.4.2.7, 2.4.2.8 | BC33_RS22275 or BC33_RS21600 | -
HXPRT: Hypoxanthine Phosphoribosyltransferase (Hypoxanthine) | Hypoxanthine + 5-Phospho-alpha-D-ribose 1-diphosphate => IMP + Diphosphate | cytosol | 2.4.2.8 | BC33_RS22275 | -
UPPRT: uracil phosphoribosyltransferase | 5-Phospho-alpha-D-ribose 1-diphosphate + uracil => Diphosphate + UMP | cytosol | 2.4.2.9 | unknown gene and (BC33_RS09580 or WP_001295473.1) | -